L-aspartate degradation II in Akkermansia muciniphila
Subsystem of YL44 (AGStecher/OMM12-Resource), a genome-scale metabolic model of Akkermansia muciniphila. It holds 8 reactions and 3 genes.

- NAD + L-Malate <=> H+ + NADH + Oxaloacetate in the cytosol. (S)-malate:NAD+ oxidoreductase (EC 1.1.1.37), encoded by QQR33525_1. KEGG R00342; MetaNetX MNXR101439.
- 2-Oxoglutarate + L-Aspartate <=> L-Glutamate + Oxaloacetate in the cytosol. L-Aspartate:2-oxoglutarate aminotransferase (EC 2.6.1.1), encoded by QQR33664_1 or QQR33868_1. KEGG R00355; MetaNetX MNXR96079.
- 2-Oxoglutarate + L-Phenylalanine <=> L-Glutamate + Phenylpyruvate in the cytosol. L-Phenylalanine:2-oxoglutarate aminotransferase (EC 2.6.1.1, 2.6.1.57, 2.6.1.27), encoded by QQR33664_1 or QQR33868_1. MetaNetX MNXR102631.
- 2-Oxoglutarate + L-Tyrosine <=> L-Glutamate + p-hydroxyphenylpyruvate in the cytosol. L-Tyrosine:2-oxoglutarate aminotransferase (EC 2.6.1.1), encoded by QQR33664_1 or QQR33868_1. KEGG R00734; MetaNetX MNXR105000.
- 2-Oxoglutarate + L-Cysteine <=> L-Glutamate + Mercaptopyruvate in the cytosol. L-Cysteine:2-oxoglutarate aminotransferase (EC 2.6.1.1), encoded by QQR33664_1 or QQR33868_1. KEGG R00895, R00896; MetaNetX MNXR96990.
- 2-Oxoglutarate + L-Cysteate <=> L-Glutamate + 3-Sulfopyruvate in the cytosol. L-Cysteate:2-oxoglutarate aminotransferase (EC 2.6.1.1), encoded by QQR33664_1 or QQR33868_1. KEGG R02433; MetaNetX MNXR95161.
- 2-Oxoglutarate + 3-Sulfinoalanine <=> L-Glutamate + 3-Sulfinopyruvate in the cytosol. 3-Sulfino-L-alanine:2-oxoglutarate aminotransferase (EC 2.6.1.1), encoded by QQR33664_1 or QQR33868_1. KEGG R02619; MetaNetX MNXR107620.
- 2-Oxoglutarate + (2S,4R)-2-amino-4-hydroxypentanedioate <=> L-Glutamate + (2R)-2-hydroxy-4-oxopentanedioate in the cytosol. L-erythro-4-Hydroxyglutamate:2-oxoglutarate aminotransferase (EC 2.6.1.1), encoded by QQR33664_1 or QQR33868_1.